# Folate biosynthesis - Methanobrevibacter sp. AbM4
KEGG pathway meb00790
Organism: Methanobrevibacter sp. AbM4 (Prokaryotes > Archaea > Methanobacteriota > Methanobrevibacter)
The steps and any description are KEGG's general ones. This genome's genes are matched to them by orthology.
Class: Metabolism > Metabolism of cofactors and vitamins

## Molybdenum cofactor biosynthesis, GTP => molybdenum cofactor (module M00880, complete in this genome)
Step 1: GTP => (8S)-3',8-Cyclo-7,8-dihydroguanosine 5'-triphosphate. GTP + S-Adenosyl-L-methionine + Reduced acceptor <=> (8S)-3',8-Cyclo-7,8-dihydroguanosine 5'-triphosphate + 5'-Deoxyadenosine + L-Methionine + Acceptor (R09394, EC 4.1.99.22). Catalysed by GTP 3',8-cyclase: moaA (Abm4_0135).
Step 2: (8S)-3',8-Cyclo-7,8-dihydroguanosine 5'-triphosphate => Precursor Z. (8S)-3',8-Cyclo-7,8-dihydroguanosine 5'-triphosphate + H2O <=> Precursor Z + Diphosphate (R11372, EC 4.6.1.17). Catalysed by cyclic pyranopterin monophosphate synthase: moaC (Abm4_0535).
Step 3: Precursor Z => Molybdopterin. Precursor Z + 2 Thiocarboxy-[sulfur-carrier protein] <=> Molybdopterin + 2 Sulfur-carrier protein (R09395, EC 2.8.1.12). Catalysed by molybdopterin synthase catalytic subunit: moaE (Abm4_0770).
Step 4: Molybdopterin => Adenylated molybdopterin. ATP + Molybdopterin <=> Diphosphate + Adenylated molybdopterin (R09726, EC 2.7.7.75). Catalysed by molybdopterin adenylyltransferase: moaB (Abm4_1327).
Step 5: Adenylated molybdopterin => Molybdoenzyme molybdenum cofactor. Adenylated molybdopterin + Molybdate <=> Molybdoenzyme molybdenum cofactor + AMP + H2O (R09735, EC 2.10.1.1). Catalysed by molybdopterin molybdotransferase: moeA1 (Abm4_1684), moeA2 (Abm4_1468).

## Further reactions
- 7,8-Dihydroneopterin => 6-(Hydroxymethyl)-7,8-dihydropterin. 7,8-Dihydroneopterin <=> Glycolaldehyde + 6-(Hydroxymethyl)-7,8-dihydropterin (R03504, EC 4.1.2.25). Catalysed by dihydroneopterin aldolase: Abm4_1500.
- 6-(Hydroxymethyl)-7,8-dihydropterin => 6-Hydroxymethyl-7,8-dihydropterin diphosphate. ATP + 6-(Hydroxymethyl)-7,8-dihydropterin <=> AMP + 6-Hydroxymethyl-7,8-dihydropterin diphosphate (R03503, EC 2.7.6.3). Catalysed by 2-amino-4-hydroxy-6-hydroxymethyldihydropteridine diphosphokinase: Abm4_0212.
- 7,8-Dihydroneopterin 3'-triphosphate => 6-Carboxy-5,6,7,8-tetrahydropterin. 7,8-Dihydroneopterin 3'-triphosphate + H2O <=> 6-Carboxy-5,6,7,8-tetrahydropterin + Acetaldehyde + Triphosphate (R09959, EC 4.1.2.50). Catalysed by 6-pyruvoyltetrahydropterin/6-carboxytetrahydropterin synthase: Abm4_1570.
- 6-Carboxy-5,6,7,8-tetrahydropterin => 7-Carboxy-7-carbaguanine. 6-Carboxy-5,6,7,8-tetrahydropterin <=> 7-Carboxy-7-carbaguanine + Ammonia (R10002, EC 4.3.99.3). Catalysed by 7-carboxy-7-deazaguanine synthase: Abm4_1569.
- 7-Carboxy-7-carbaguanine => 7-Cyano-7-carbaguanine. 2 ATP + Ammonia + 7-Carboxy-7-carbaguanine <=> 2 AMP + 2 Diphosphate + 7-Cyano-7-carbaguanine (R09978, EC 6.3.4.20). Catalysed by 7-cyano-7-deazaguanine synthase: Abm4_0318.
- 7,8-Dihydroneopterin 3'-triphosphate => 6-Pyruvoyltetrahydropterin. 7,8-Dihydroneopterin 3'-triphosphate <=> 6-Pyruvoyltetrahydropterin + Triphosphate (R04286, EC 4.2.3.12). Catalysed by 6-pyruvoyltetrahydropterin/6-carboxytetrahydropterin synthase: Abm4_1570.
- GTP => 7,8-Dihydroneopterin 2',3'-cyclic phosphate. GTP + H2O <=> 7,8-Dihydroneopterin 2',3'-cyclic phosphate + Formate + Diphosphate (R10348, EC 3.5.4.39). Catalysed by GTP cyclohydrolase IV: mptA (Abm4_1545).
- Molybdoenzyme molybdenum cofactor => Guanylyl molybdenum cofactor. Molybdoenzyme molybdenum cofactor + GTP <=> Guanylyl molybdenum cofactor + Diphosphate (R11581, EC 2.7.7.77). Catalysed by molybdenum cofactor guanylyltransferase: mobA (Abm4_0763).
- Molybdoenzyme molybdenum cofactor => Cytidylyl molybdenum cofactor. Molybdoenzyme molybdenum cofactor + CTP <=> Cytidylyl molybdenum cofactor + Diphosphate (R11582, EC 2.7.7.76). Catalysed by molybdenum cofactor cytidylyltransferase: Abm4_0871.
- 7,8-Dihydromethanopterin => 5,6,7,8-Tetrahydromethanopterin. 5,6,7,8-Tetrahydromethanopterin + Acceptor <=> 7,8-Dihydromethanopterin + Reduced acceptor (R10802, EC 1.5.99.15). Catalysed by dihydromethanopterin reductase (acceptor): afpA (Abm4_1689).
- 5-Phospho-alpha-D-ribose 1-diphosphate + 4-Hydroxybenzoate => 4-(beta-D-Ribofuranosyl)phenol 5'-phosphate. 5-Phospho-alpha-D-ribose 1-diphosphate + 4-Hydroxybenzoate <=> 4-(beta-D-Ribofuranosyl)phenol 5'-phosphate + CO2 + Diphosphate (R11102, EC 2.4.2.54). Catalysed by beta-ribofuranosylaminobenzene 5'-phosphate synthase: mptG1 (Abm4_0511), mptG2 (Abm4_0513).

## Modules complete in this genome
- Molybdenum cofactor biosynthesis, GTP => molybdenum cofactor (M00880)
